Valine, leucine and isoleucine biosynthesis in an organism or community that the file does not name
Subsystem of modelseed (mishakula-group/BioEMMA_article), a genome-scale metabolic model of an organism or community that the file does not name. It holds 11 reactions and 14 genes.
The model file names no subsystems; reactions are grouped by the subsystem or pathway that their identifiers have in BiGG, VMH, KEGG or MetaCyc, so a group may be only a fragment of its pathway.

reaction | equation | compartment | EC | gene rule | PMID
rxn03435_c0: (R)-2,3-Dihydroxy-3-methylpentanoate:NADP+ oxidoreductase (isomerizing) | NADP + 2,3-Dihydroxy-3-methylvalerate <-> NADPH + H+ + (R)-3-Hydroxy-3-methyl-2-oxopentanoate | cytosol | 1.1.1.86 | BJKHBEAE_03050 | -
rxn00904_c0: L-Valine:pyruvate aminotransferase | Pyruvate + L-Valine <-> L-Alanine + 3-Methyl-2-oxobutanoate | cytosol | 2.6.1.66 | BJKHBEAE_02981 | -
rxn00902_c0: acetyl-CoA:3-methyl-2-oxobutanoate C-acetyltransferase (thioester-hydrolysing, carboxymethyl-forming) | H2O + Acetyl-CoA + 3-Methyl-2-oxobutanoate -> CoA + H+ + 2-Isopropylmalate | cytosol | 2.3.3.13, 4.1.3.12 | BJKHBEAE_01569 | -
rxn02789_c0: 2-Isopropylmalate hydro-lyase | 2-Isopropylmalate <-> H2O + 2-Isopropylmaleate | cytosol | 4.2.1.33 | (BJKHBEAE_01566 and BJKHBEAE_01567) or BJKHBEAE_01567 or BJKHBEAE_01566 | -
rxn02811_c0: 3-Isopropylmalate hydro-lyase | 3-Isopropylmalate <-> H2O + 2-Isopropylmaleate | cytosol | 4.2.1.33 | (BJKHBEAE_01566 and BJKHBEAE_01567) or BJKHBEAE_01567 or BJKHBEAE_01566 | -
rxn03062_c0: 3-Isopropylmalate:NAD+ oxidoreductase | NAD + 3-Isopropylmalate <-> NADH + H+ + 2-isopropyl-3-oxosuccinate | cytosol | 1.1.1.85 | BJKHBEAE_01568 | -
rxn01208_c0: 2-Oxo-4-methyl-3-carboxypentanoate decarboxylation | H+ + 2-isopropyl-3-oxosuccinate -> CO2 + 4MOP | cytosol | - | - | -
rxn03437_c0: (R)-2,3-Dihydroxy-3-methylpentanoate hydro-lyase | 2,3-Dihydroxy-3-methylvalerate -> H2O + 3MOP | cytosol | 4.2.1.9 | BJKHBEAE_03047 | -
rxn00735_c0: (2R,3S)-3-methylmalate:NAD+ oxidoreductase | NADH + CO2 + 2-Oxobutyrate <-> NAD + D-erythro-3-Methylmalate | cytosol | 1.1.1.85 | BJKHBEAE_01568 | -
rxn03068_c0: (R)-2,3-Dihydroxy-3-methylbutanoate:NADP+ oxidoreductase (isomerizing) | NADP + 2,3-Dihydroxy-isovalerate <-> NADPH + H+ + 2-Oxo-3-hydroxyisovalerate | cytosol | 1.1.1.86 | BJKHBEAE_03050 | -
rxn08043_c0: pyruvate:2-oxobutanoate acetaldehydetransferase (decarboxylating) | Pyruvate + H+ + 2-Oxobutyrate -> CO2 + 2-Aceto-2-hydroxybutanoate | cytosol | 2.2.1.6 | BJKHBEAE_02106 or BJKHBEAE_01572 or BJKHBEAE_03045 or BJKHBEAE_01571 or BJKHBEAE_03043 or BJKHBEAE_02105 or BJKHBEAE_03044 | -

Genes: BJKHBEAE_01569, BJKHBEAE_03050, BJKHBEAE_02981, BJKHBEAE_01566, BJKHBEAE_01567, BJKHBEAE_01568, BJKHBEAE_03047, BJKHBEAE_02106, BJKHBEAE_01572, BJKHBEAE_03045, BJKHBEAE_01571, BJKHBEAE_03043, BJKHBEAE_02105, BJKHBEAE_03044